# Phosphatidylcholine/Phosphatidylethanolamine Biosynthesis PC(16:0/20:4(8Z,11Z,14Z,17Z)) | PE(16:0/20:4(8Z,11Z,14Z,17Z)) (SMP0100168, PW101195)

Organism: Caenorhabditis elegans
Category: Metabolic

## Summary
Phosphatidylcholines (PC) are a class of phospholipids that incorporate a phosphocholine headgroup into a diacylglycerol backbone. They are the most abundant phospholipid in eukaryotic cell membranes and has both structural and signalling roles. In eukaryotes, there exist two phosphatidylcholine biosynthesis pathways: the Kennedy pathway and the methylation pathway. The Kennedy pathway begins with the direct phosphorylation of free choline into phosphocholine followed by conversion into CDP-choline and subsequently phosphatidylcholine. It is the major synthesis route in animals. In the visualization, all enzymes that are dark green in colour are membrane-localized. The first reaction of the Kennedy pathway involves the cytosol-localized enzyme choline/ethanolamine kinase catalyzing the conversion of choline into phosphocholine. Second, choline-phosphate cytidylyltransferase, localized to the endoplasmic reticulum membrane, catalyzes the conversion of phosphocholine to CDP-choline. Last, choline/ethanolaminephosphotransferase catalyzes phosphatidylcholine biosynthesis from CDP-choline. It requires either magnesium or manganese ions as cofactors. A parallel Kennedy pathway forms phosphatidylethanolamine from ethanolamine. Phosphatidylethanolamines (PE) are a class of phospholipids that incorporate a phosphoric acid headgroup into a diacylglycerol backbone. They are the second most abundant phospholipid in eukaryotic cell membranes, and contrary to phosphatidylcholine, they are concentrated with phosphatidylserine in the cell membrane's inner leaflet. Phosphatidylethanolamine is also synthesized from phosphatidylserine at the mitochondrial inner membrane by phosphatidylserine decarboxylase. Phosphatidylserine, itself, is synthesized using a base-exchange reaction with phosphatidylcholine. This reaction is catalyzed by phosphatidylserine synthase which is located in the endoplasmic reticulum membrane.

## Reactions and transport
1. Ethanolamine + Adenosine triphosphate => Adenosine diphosphate + Hydrogen Ion + O-Phosphoethanolamine; enzyme: Putative choline kinase B3 (ckb-3); EC 2.7.1.82
2. Cytidine triphosphate + O-Phosphoethanolamine => CDP-Ethanolamine + Pyrophosphate; enzyme: Phosphocholine CYtidylylTransferase (pcyt-2.1); EC 2.7.7.14
3. CDP-Ethanolamine + DG(16:0/20:4(8Z,11Z,14Z,17Z)/0:0) => Cytidine monophosphate + PE(16:0/20:4(8Z,11Z,14Z,17Z)); enzyme: Choline/EthanolaminePhosphoTransferase (cept-1)
4. Transport: PE(16:0/20:4(8Z,11Z,14Z,17Z)) [Endoplasmic Reticulum Membrane] => PE(16:0/20:4(8Z,11Z,14Z,17Z)) [Mitochondrial Inner Membrane]
5. Transport: PS(16:0/20:4(8Z,11Z,14Z,17Z)) [Endoplasmic Reticulum Membrane] => PS(16:0/20:4(8Z,11Z,14Z,17Z)) [Mitochondrial Inner Membrane]
6. PS(16:0/20:4(8Z,11Z,14Z,17Z)) => Carbon dioxide + PE(16:0/20:4(8Z,11Z,14Z,17Z)); enzyme: Phosphatidylserine decarboxylase proenzyme, mitochondrial (psd-1)
7. Choline + Adenosine triphosphate => Adenosine diphosphate + Phosphorylcholine; enzyme: Putative choline kinase B3 (ckb-3)
8. Cytidine triphosphate + Phosphorylcholine => CDP-Choline + Pyrophosphate; enzyme: Putative choline-phosphate cytidylyltransferase (pcyt-1); EC 2.7.7.15
9. DG(16:0/20:4(8Z,11Z,14Z,17Z)/0:0) + CDP-Choline => Cytidine monophosphate + PC(16:0/20:4(8Z,11Z,14Z,17Z)) + Hydrogen Ion; enzyme: Choline/EthanolaminePhosphoTransferase (cept-1)
10. PC(16:0/20:4(8Z,11Z,14Z,17Z)) + L-Serine => Choline + PS(16:0/20:4(8Z,11Z,14Z,17Z)); enzyme: PhosphatidylSerine SYnthase (pssy-1); EC 2.7.8.-

## Proteins
PhosphatidylSerine SYnthase (pssy-1, Q09643); Phosphocholine CYtidylylTransferase (pcyt-2.1, X5LPX5); Putative choline-phosphate cytidylyltransferase (pcyt-1, P49583); Phosphatidylserine decarboxylase proenzyme, mitochondrial (psd-1, Q10949); Choline/EthanolaminePhosphoTransferase (cept-1, G5EC09); Putative choline kinase B3 (ckb-3, P46560)

## Metabolites
Adenosine diphosphate; Adenosine triphosphate; CDP-Choline; CDP-Ethanolamine; Carbon dioxide; Choline; Cytidine monophosphate; Cytidine triphosphate; DG(16:0/20:4(8Z,11Z,14Z,17Z)/0:0); Ethanolamine; Hydrogen Ion; L-Serine; O-Phosphoethanolamine; PC(16:0/20:4(8Z,11Z,14Z,17Z)); PE(16:0/20:4(8Z,11Z,14Z,17Z)); PS(16:0/20:4(8Z,11Z,14Z,17Z)); Phosphorylcholine; Pyrophosphate

## References
PMID 28978773, PMID 26121959